Cardiolipin Biosynthesis CL(i-12:0/i-20:0/i-18:0/i-16:0) (SMP0053872, PW054780)

Organism: Homo sapiens
Category: Disease

Description
Cardiolipin (CL) is an important component of the inner mitochondrial membrane where it constitutes about 20% of the total lipid composition. It is essential for the optimal function of numerous enzymes that are involved in mitochondrial energy metabolism. (Wikipedia) Cardiolipin biosynthesis occurs mainly in the mitochondria, but there also exists an alternative synthesis route for CDP-diacylglycerol that takes place in the endoplasmic reticulum. This second route may supplement this pathway. All membrane-localized enzymes are coloured dark green in the image. First, dihydroxyacetone phosphate (or glycerone phosphate) from glycolysis is used by the cytosolic enzyme glycerol-3-phosphate dehydrogenase [NAD(+)] to synthesize sn-glycerol 3-phosphate. Second, the mitochondrial outer membrane enzyme glycerol-3-phosphate acyltransferase esterifies an acyl-group to the sn-1 position of sn-glycerol 3-phosphate to form 1-acyl-sn-glycerol 3-phosphate (lysophosphatidic acid or LPA). Third, the enzyme 1-acyl-sn-glycerol-3-phosphate acyltransferase converts LPA into phosphatidic acid (PA or 1,2-diacyl-sn-glycerol 3-phosphate) by esterifying an acyl-group to the sn-2 position of the glycerol backbone. PA is then transferred to the inner mitochondrial membrane to continue cardiolipin synthesis. Fourth, magnesium-dependent phosphatidate cytidylyltransferase catalyzes the conversion of PA into CDP-diacylglycerol. Fifth, CDP-diacylglycerol--glycerol-3-phosphate 3-phosphatidyltransferase synthesizes phosphatidylglycerophosphate (PGP). Sixth, phosphatidylglycerophosphatase and protein-tyrosine phosphatase dephosphorylates PGP to form phosphatidylglycerol (PG). Last, cardiolipin synthase catalyzes the synthesis of cardiolipin by transferring a phosphatidyl group from a second CDP-diacylglycerol to PG. It requires a divalent metal cation cofactor. Newly synthesized cardiolipins undergo remodeling, a process carried out by the enzyme tafazzin. A mutated tafazzin gene disrupts this post-synthetic remodeling and causes Barth syndrome (BTHS), an X-linked human disease (PMID: 16973164). BTHS patients seem to lack acyl specificity and consequently, many potential cardiolipin species can exist (PMID: 16226238).

Reactions and transport
1. NADH + Dihydroxyacetone phosphate + Hydrogen Ion => NAD + Glycerol 3-phosphate; enzyme: Glycerol-3-phosphate dehydrogenase [NAD(+)], cytoplasmic (GPD1)
2. Isododecanoyl-CoA + Glycerol 3-phosphate => Coenzyme A + LPA(i-12:0/0:0); enzyme: Glycerol-3-phosphate acyltransferase 1, mitochondrial (GPAM)
3. LPA(i-12:0/0:0) + Isoeicosanoyl-CoA => Coenzyme A + PA(i-12:0/i-20:0); enzyme: 1-acyl-sn-glycerol-3-phosphate acyltransferase epsilon (AGPAT5)
4. Cytidine triphosphate + PA(i-12:0/i-20:0) => CDP-DG(i-12:0/i-20:0) + Pyrophosphate; enzyme: Phosphatidate cytidylyltransferase 2 (CDS2); EC 2.7.7.41
5. CDP-DG(i-12:0/i-20:0) + Glycerol 3-phosphate => Cytidine monophosphate + PGP(i-12:0/i-20:0); enzyme: CDP-diacylglycerol--glycerol-3-phosphate 3-phosphatidyltransferase, mitochondrial (PGS1); EC 2.7.8.5
6. Water + PGP(i-12:0/i-20:0) => Phosphate + PG(i-12:0/i-20:0); enzyme: Phosphatidylglycerophosphatase and protein-tyrosine phosphatase 1 (PTPMT1)
7. CDP-DG(i-18:0/i-16:0) + PG(i-12:0/i-20:0) => Cytidine monophosphate + CL(i-12:0/i-20:0/i-18:0/i-16:0); enzyme: Cardiolipin synthase (CRLS1)

Linked pathways
Glycolysis via Dihydroxyacetone phosphate

Proteins
Phosphatidate cytidylyltransferase 2 (CDS2, O95674); Cardiolipin synthase (CRLS1, Q9UJA2); CDP-diacylglycerol--glycerol-3-phosphate 3-phosphatidyltransferase, mitochondrial (PGS1, Q32NB8); Glycerol-3-phosphate acyltransferase 1, mitochondrial (GPAM, Q9HCL2); Glycerol-3-phosphate dehydrogenase [NAD(+)], cytoplasmic (GPD1, P21695); Phosphatidylglycerophosphatase and protein-tyrosine phosphatase 1 (PTPMT1, Q8WUK0); 1-acyl-sn-glycerol-3-phosphate acyltransferase epsilon (AGPAT5, Q9NUQ2)

Metabolites
CDP-DG(i-12:0/i-20:0); CDP-DG(i-18:0/i-16:0); CL(i-12:0/i-20:0/i-18:0/i-16:0); Coenzyme A; Cytidine monophosphate; Cytidine triphosphate; Dihydroxyacetone phosphate; Glycerol 3-phosphate; Hydrogen Ion; Isododecanoyl-CoA; Isoeicosanoyl-CoA; LPA(i-12:0/0:0); NAD; NADH; PA(i-12:0/i-20:0); PG(i-12:0/i-20:0); PGP(i-12:0/i-20:0); Phosphate; Pyrophosphate; Water

References
PMID 16678169, PMID 21173190, PMID 22409430, PMID 18238778, PMID 16460752, PMID 24549054, PMID 7772607, PMID 14702039, PMID 17974005